Pathway: D-Amino acid metabolism - Acetobacter pasteurianus IFO 3283-12
KEGG pathway apg00470
Organism: Acetobacter pasteurianus IFO 3283-12 (Prokaryotes > Bacteria > Alphaproteobacteria > Acetobacter)
Genes are placed on KEGG's reference pathway by orthology. The organism may not use every step.
Only part of this genome's gene assignments is listed here.
Class: Metabolism > Metabolism of other amino acids

## Reactions
- L-Alanine <=> D-Alanine (R00401, EC 5.1.1.1). Catalysed by alanine racemase: APA12_24990.
- D-Alanine => D-Alanyl-D-alanine. ATP + 2 D-Alanine <=> ADP + Orthophosphate + D-Alanyl-D-alanine (R01150, EC 6.3.2.4). Catalysed by D-alanine-D-alanine ligase: APA12_19020.
- D-Glutamine => D-Glutamate. D-Glutamine + H2O <=> D-Glutamate + Ammonia (R01579, EC 3.5.1.2). Catalysed by phosphoribosylformylglycinamidine synthase subunit PurQ / glutaminase: APA12_12030.
- D-Glutamate => UDP-N-acetylmuramoyl-L-alanyl-D-glutamate. ATP + UDP-N-acetylmuramoyl-L-alanine + D-Glutamate <=> ADP + Orthophosphate + UDP-N-acetylmuramoyl-L-alanyl-D-glutamate (R02783, EC 6.3.2.9). Catalysed by UDP-N-acetylmuramoylalanine--D-glutamate ligase: APA12_18970.
- L-Glutamate <=> D-Glutamate (R00260, EC 5.1.1.3). Catalysed by glutamate racemase: APA12_10640.
- D-Phenylalanine => Phenylpyruvate. D-Phenylalanine + H2O + Quinone <=> Phenylpyruvate + Ammonia + Hydroquinone (R01374, EC 1.4.5.1). Catalysed by D-amino-acid dehydrogenase: APA12_06230, APA12_24980.
- LL-2,6-Diaminoheptanedioate <=> meso-2,6-Diaminoheptanedioate (R02735, EC 5.1.1.7). Catalysed by diaminopimelate epimerase: APA12_24660.
- meso-2,6-Diaminoheptanedioate => L-Lysine. meso-2,6-Diaminoheptanedioate <=> L-Lysine + CO2 (R00451, EC 4.1.1.20). Catalysed by diaminopimelate decarboxylase: APA12_08630.
